Pathway: Biosynthesis of nucleotide sugars - Eutrema salsugineum (saltwater cress)
KEGG pathway eus01250
Organism: Eutrema salsugineum (saltwater cress) (Eukaryotes > Plants > Eudicots > Mustard family)
Projected from a reference pathway through KEGG orthologs, so not all of it need apply to this organism.
Class: Pathway map

UDP-GlcNAc biosynthesis, eukaryotes, Fru-6P => UDP-GlcNAc (module M00892, complete in this genome)
1) D-Fructose 6-phosphate => D-Glucosamine 6-phosphate. L-Glutamine + D-Fructose 6-phosphate <=> L-Glutamate + D-Glucosamine 6-phosphate (R00768, EC 2.6.1.16). Catalysed by glutamine---fructose-6-phosphate transaminase (isomerizing): EUTSA_v10002424mg.
2) D-Glucosamine 6-phosphate => N-Acetyl-D-glucosamine 6-phosphate. Acetyl-CoA + D-Glucosamine 6-phosphate <=> CoA + N-Acetyl-D-glucosamine 6-phosphate (R02058, EC 2.3.1.4). Catalysed by glucosamine-phosphate N-acetyltransferase: EUTSA_v10014892mg.
3) N-Acetyl-D-glucosamine 6-phosphate <=> N-Acetyl-alpha-D-glucosamine 1-phosphate (R08193, EC 5.4.2.3). Catalysed by phosphoacetylglucosamine mutase: EUTSA_v10013080mg.
4) N-Acetyl-alpha-D-glucosamine 1-phosphate => UDP-N-acetyl-alpha-D-glucosamine. UTP + N-Acetyl-alpha-D-glucosamine 1-phosphate <=> Diphosphate + UDP-N-acetyl-alpha-D-glucosamine (R00416, EC 2.7.7.23). Catalysed by UDP-N-acetylglucosamine/UDP-N-acetylgalactosamine diphosphorylase: EUTSA_v10007394mg, EUTSA_v10016553mg.

UDP-Glc biosynthesis, Glc => UDP-Glc (module M00549, complete in this genome)
1) alpha-D-Glucose => alpha-D-Glucose 6-phosphate. ATP + alpha-D-Glucose <=> ADP + alpha-D-Glucose 6-phosphate (R01786, EC 2.7.1.1). Catalysed by hexokinase: EUTSA_v10001968mg, EUTSA_v10011415mg, EUTSA_v10011426mg, EUTSA_v10020562mg, EUTSA_v10027262mg.
2) alpha-D-Glucose 6-phosphate => D-Glucose 1-phosphate. D-Glucose 1-phosphate <=> alpha-D-Glucose 6-phosphate (R00959, EC 5.4.2.2). Catalysed by phosphoglucomutase: EUTSA_v10007178mg, EUTSA_v10012968mg, EUTSA_v10018328mg.
3) D-Glucose 1-phosphate => UDP-glucose. UTP + D-Glucose 1-phosphate <=> Diphosphate + UDP-glucose (R00289, EC 2.7.7.64, 2.7.7.9). Catalysed by UTP--glucose-1-phosphate uridylyltransferase: EUTSA_v10013449mg, EUTSA_v10020665mg; UDP-sugar pyrophosphorylase: EUTSA_v10000457mg.

UDP-Xyl/L-Ara biosynthesis, UDP-Glc => UDP-Xyl => UDP-L-Ala (module M00997, complete in this genome)
1) UDP-glucose => UDP-glucuronate. UDP-glucose + H2O + 2 NAD+ <=> UDP-glucuronate + 2 NADH + 2 H+ (R00286, EC 1.1.1.22). Catalysed by UDPglucose 6-dehydrogenase: EUTSA_v10004110mg, EUTSA_v10010007mg, EUTSA_v10013414mg, EUTSA_v10027800mg.
2) UDP-glucuronate => UDP-D-xylose. UDP-glucuronate <=> UDP-D-xylose + CO2 (R01384, EC 4.1.1.35). Catalysed by UDP-glucuronate decarboxylase: EUTSA_v10001451mg, EUTSA_v10002602mg, EUTSA_v10005973mg, EUTSA_v10010296mg, EUTSA_v10014020mg, EUTSA_v10016891mg; UDP-apiose/xylose synthase: EUTSA_v10007880mg, EUTSA_v10016776mg, EUTSA_v10025153mg.
3) UDP-D-xylose <=> UDP-L-arabinose. UDP-L-arabinose <=> UDP-D-xylose (R01473, EC 5.1.3.5). Catalysed by UDP-arabinose 4-epimerase: EUTSA_v10000899mg, EUTSA_v10007740mg, EUTSA_v10025334mg.

UDP-L-Rha biosynthesis, UDP-Glc => UDP-L-Rha (module M01021, complete in this genome)
1) UDP-glucose => UDP-4-dehydro-6-deoxy-D-glucose. UDP-glucose <=> UDP-4-dehydro-6-deoxy-D-glucose + H2O (R00293, EC 4.2.1.76). Catalysed by UDP-glucose 4,6-dehydratase: EUTSA_v10011290mg, EUTSA_v10018232mg, EUTSA_v10020227mg.
2) UDP-4-dehydro-6-deoxy-D-glucose <=> UDP-4-keto-rhamnose (R08704, EC 1.1.1.-, 5.1.3.-). Catalysed by 3,5-epimerase/4-reductase: EUTSA_v10023613mg.
3) UDP-4-keto-rhamnose => UDP-L-rhamnose. UDP-4-keto-rhamnose + NADPH + H+ <=> UDP-L-rhamnose + NADP+ (R08705, EC 1.1.1.-). Catalysed by 3,5-epimerase/4-reductase: EUTSA_v10023613mg.

UDP-GlcA biosynthesis, myo-inositol => GlcA => UDP-GlcA (module M00994, complete in this genome)
1) myo-Inositol => D-Glucuronate. myo-Inositol + Oxygen <=> D-Glucuronate + H2O (R01184, EC 1.13.99.1). Catalysed by inositol oxygenase: EUTSA_v10002046mg, EUTSA_v10009301mg, EUTSA_v10014148mg, EUTSA_v10025773mg.
2) D-Glucuronate => D-Glucuronate 1-phosphate. ATP + D-Glucuronate <=> ADP + D-Glucuronate 1-phosphate (R01476, EC 2.7.1.43). Catalysed by glucuronokinase: EUTSA_v10013912mg, EUTSA_v10020980mg.
3) D-Glucuronate 1-phosphate => UDP-glucuronate. UTP + D-Glucuronate 1-phosphate <=> Diphosphate + UDP-glucuronate (R01381, EC 2.7.7.64). Catalysed by UDP-sugar pyrophosphorylase: EUTSA_v10000457mg.

GDP-Man biosynthesis, Man => GDP-Man (module M01015, complete in this genome)
1) D-Mannose => D-Mannose 6-phosphate. ATP + D-Mannose <=> ADP + D-Mannose 6-phosphate (R01326, EC 2.7.1.1). Catalysed by hexokinase: EUTSA_v10001968mg, EUTSA_v10011415mg, EUTSA_v10011426mg, EUTSA_v10020562mg, EUTSA_v10027262mg.
2) D-Mannose 6-phosphate <=> D-Mannose 1-phosphate (R01818, EC 5.4.2.8). Catalysed by phosphomannomutase: EUTSA_v10001604mg.
3) D-Mannose 1-phosphate => GDP-mannose. GTP + D-Mannose 1-phosphate <=> Diphosphate + GDP-mannose (R00885, EC 2.7.7.13). Catalysed by mannose-1-phosphate guanylyltransferase: EUTSA_v10002042mg, EUTSA_v10016850mg, EUTSA_v10018622mg, EUTSA_v10025578mg, EUTSA_v10027808mg.

UDP-L-Ara biosynthesis, L-Ala => UDP-L-Ala (module M00998, complete in this genome)
1) L-Arabinose => beta-L-Arabinose 1-phosphate. ATP + L-Arabinose <=> ADP + beta-L-Arabinose 1-phosphate (R01754, EC 2.7.1.46). Catalysed by L-arabinokinase: EUTSA_v10012582mg, EUTSA_v10024313mg.
2) beta-L-Arabinose 1-phosphate => UDP-L-arabinose. UTP + beta-L-Arabinose 1-phosphate <=> Diphosphate + UDP-L-arabinose (R03077, EC 2.7.7.64). Catalysed by UDP-sugar pyrophosphorylase: EUTSA_v10000457mg.

GDP-L-Fuc biosynthesis, GDP-Man => GDP-L-Fuc (module M01016, complete in this genome)
1) GDP-mannose => GDP-4-dehydro-6-deoxy-D-mannose. GDP-mannose <=> GDP-4-dehydro-6-deoxy-D-mannose + H2O (R00888, EC 4.2.1.47). Catalysed by GDPmannose 4,6-dehydratase: EUTSA_v10010458mg.
2) GDP-4-dehydro-6-deoxy-D-mannose => GDP-L-fucose. GDP-L-fucose + NADP+ <=> GDP-4-dehydro-6-deoxy-D-mannose + NADPH + H+ (R05692, EC 1.1.1.271). Catalysed by GDP-L-fucose synthase: EUTSA_v10008184mg, EUTSA_v10018855mg.

GDP-L-Fuc biosynthesis, L-Fuc => GDP-L-Fuc (module M01001, complete in this genome)
1) L-Fucose => L-Fucose 1-phosphate. ATP + L-Fucose <=> ADP + L-Fucose 1-phosphate (R03161, EC 2.7.1.52). Catalysed by fucokinase / fucose-1-phosphate guanylyltransferase: EUTSA_v10006637mg.
2) L-Fucose 1-phosphate => GDP-L-fucose. GTP + L-Fucose 1-phosphate <=> Diphosphate + GDP-L-fucose (R01951, EC 2.7.7.30). Catalysed by fucokinase / fucose-1-phosphate guanylyltransferase: EUTSA_v10006637mg.

CMP-KDO biosynthesis, ribulose-5P => CMP-KDO (module M00063, partly present)
1) D-Ribulose 5-phosphate => D-Arabinose 5-phosphate. D-Arabinose 5-phosphate <=> D-Ribulose 5-phosphate (R01530, EC 5.3.1.13). Catalysed by arabinose-5-phosphate isomerase: EUTSA_v10010498mg.
2) D-Arabinose 5-phosphate => 3-Deoxy-D-manno-octulosonate 8-phosphate. 3-Deoxy-D-manno-octulosonate 8-phosphate + Orthophosphate <=> Phosphoenolpyruvate + D-Arabinose 5-phosphate + H2O (R03254, EC 2.5.1.55). Catalysed by 2-dehydro-3-deoxyphosphooctonate aldolase (KDO 8-P synthase): EUTSA_v10008359mg, EUTSA_v10018956mg.
3) 3-Deoxy-D-manno-octulosonate 8-phosphate => 3-Deoxy-D-manno-octulosonate. Reaction R03350. No gene is listed for this step.
4) 3-Deoxy-D-manno-octulosonate => CMP-3-deoxy-D-manno-octulosonate. CTP + 3-Deoxy-D-manno-octulosonate <=> Diphosphate + CMP-3-deoxy-D-manno-octulosonate (R03351, EC 2.7.7.38). Catalysed by 3-deoxy-manno-octulosonate cytidylyltransferase (CMP-KDO synthetase): EUTSA_v10011698mg.

Further reactions
* D-Fructose 6-phosphate <=> D-Mannose 6-phosphate. D-Mannose 6-phosphate <=> D-Fructose 6-phosphate (R00772, EC 5.3.1.8). Catalysed by mannose-6-phosphate isomerase: EUTSA_v10018552mg, EUTSA_v10020776mg.
* N-Acetyl-alpha-D-galactosamine 1-phosphate => UDP-N-acetyl-D-galactosamine. UTP + N-Acetyl-alpha-D-galactosamine 1-phosphate <=> Diphosphate + UDP-N-acetyl-D-galactosamine (R10183, EC 2.7.7.83). Catalysed by UDP-N-acetylglucosamine/UDP-N-acetylgalactosamine diphosphorylase: EUTSA_v10007394mg, EUTSA_v10016553mg.
* N-Acetyl-D-glucosamine => N-Acetyl-D-glucosamine 6-phosphate. ATP + N-Acetyl-D-glucosamine <=> ADP + N-Acetyl-D-glucosamine 6-phosphate (R01201, EC 2.7.1.59). Catalysed by N-acetylglucosamine kinase: EUTSA_v10008046mg.
* alpha-D-Galactose 1-phosphate => UDP-alpha-D-galactose. UDP-glucose + alpha-D-Galactose 1-phosphate <=> D-Glucose 1-phosphate + UDP-alpha-D-galactose (R00955, EC 2.7.7.12). Catalysed by UDPglucose--hexose-1-phosphate uridylyltransferase: EUTSA_v10013996mg.
* UDP-glucuronate <=> UDP-D-galacturonate (R01385, EC 5.1.3.6). Catalysed by UDP-glucuronate 4-epimerase: EUTSA_v10001454mg, EUTSA_v10002521mg, EUTSA_v10025193mg, EUTSA_v10028667mg, EUTSA_v10028672mg.
* UDP-glucose <=> UDP-alpha-D-galactose (R00291, EC 5.1.3.2). Catalysed by UDP-glucose 4-epimerase: EUTSA_v10008065mg, EUTSA_v10023559mg, EUTSA_v10023564mg, EUTSA_v10025610mg, EUTSA_v10028777mg.
* D-Glucose 1-phosphate => ADP-glucose. ATP + D-Glucose 1-phosphate <=> Diphosphate + ADP-glucose (R00948, EC 2.7.7.27). Catalysed by glucose-1-phosphate adenylyltransferase: EUTSA_v10000141mg, EUTSA_v10002570mg, EUTSA_v10003993mg, EUTSA_v10007379mg, EUTSA_v10009542mg, EUTSA_v10013265mg, EUTSA_v10024927mg.
* GDP-mannose <=> GDP-L-galactose (R00889, EC 5.1.3.18). Catalysed by GDP-D-mannose 3', 5'-epimerase: EUTSA_v10004408mg.
* GDP-mannose <=> GDP-L-gulose (R07672, EC 5.1.3.18). Catalysed by GDP-D-mannose 3', 5'-epimerase: EUTSA_v10004408mg.
* alpha-D-Glucose 6-phosphate <=> D-Fructose 6-phosphate (R13199, EC 5.3.1.9). Catalysed by glucose-6-phosphate isomerase: EUTSA_v10003173mg, EUTSA_v10024695mg.
* UDP-glucose => UDP-6-sulfoquinovose. UDP-glucose + Sulfite <=> UDP-6-sulfoquinovose + H2O (R05775, EC 3.13.1.1). Catalysed by UDP-sulfoquinovose synthase: EUTSA_v10025085mg.
* UDP-glucuronate => UDP-apiose. UDP-glucuronate <=> UDP-apiose + CO2 (R01386). Catalysed by UDP-apiose/xylose synthase: EUTSA_v10007880mg, EUTSA_v10016776mg, EUTSA_v10025153mg.
* UDP-L-arabinose <=> UDP-L-arabinofuranose (R09009, EC 5.4.99.30). Catalysed by reversibly glycosylated polypeptide / UDP-arabinopyranose mutase: EUTSA_v10013907mg, EUTSA_v10013945mg, EUTSA_v10013999mg, EUTSA_v100196160m, EUTSA_v10021014mg, EUTSA_v10022220mg.
* D-Fructose => D-Fructose 6-phosphate. ATP + D-Fructose <=> ADP + D-Fructose 6-phosphate (R00760, EC 2.7.1.1, 2.7.1.4). Catalysed by hexokinase: EUTSA_v10001968mg, EUTSA_v10011415mg, EUTSA_v10011426mg, EUTSA_v10020562mg, EUTSA_v10027262mg; fructokinase: EUTSA_v10006096mg, EUTSA_v10008196mg, EUTSA_v10014000mg, EUTSA_v10016928mg, EUTSA_v10018694mg, EUTSA_v10029371mg.
* D-Glucosamine => D-Glucosamine 6-phosphate. ATP + D-Glucosamine <=> ADP + D-Glucosamine 6-phosphate (R01961, EC 2.7.1.1). Catalysed by hexokinase: EUTSA_v10001968mg, EUTSA_v10011415mg, EUTSA_v10011426mg, EUTSA_v10020562mg, EUTSA_v10027262mg.
* D-Galacturonate => 1-Phospho-alpha-D-galacturonate. ATP + D-Galacturonate <=> ADP + 1-Phospho-alpha-D-galacturonate (R01980, EC 2.7.1.44). Catalysed by galacturonokinase: EUTSA_v10020814mg.
* N-Acetyl-D-galactosamine => N-Acetyl-alpha-D-galactosamine 1-phosphate. N-Acetyl-D-galactosamine + ATP <=> N-Acetyl-alpha-D-galactosamine 1-phosphate + ADP (R08967, EC 2.7.1.157). Catalysed by N-acetylgalactosamine kinase: EUTSA_v10020583mg.

Modules complete in this genome
* UDP-Glc biosynthesis, Glc => UDP-Glc (M00549)
* UDP-GlcNAc biosynthesis, eukaryotes, Fru-6P => UDP-GlcNAc (M00892)
* UDP-L-Ara biosynthesis, L-Ala => UDP-L-Ala (M00998)
* GDP-L-Fuc biosynthesis, GDP-Man => GDP-L-Fuc (M01016)
* UDP-Xyl/L-Ara biosynthesis, UDP-Glc => UDP-Xyl => UDP-L-Ala (M00997)
* UDP-GlcA/GalA biosynthesis, UDP-Glc => UDP-GlcA => UDP-GalA (M00999)
* UDP-L-Rha biosynthesis, UDP-Glc => UDP-L-Rha (M01021)
* UDP-GlcA biosynthesis, myo-inositol => GlcA => UDP-GlcA (M00994)
* UDP-GlcNAc biosynthesis, GlcNAc => UDP-GlcNAc (M01003)
* GDP-Man biosynthesis, Man => GDP-Man (M01015)
* GDP-L-Fuc biosynthesis, L-Fuc => GDP-L-Fuc (M01001)
* GDP-Man biosynthesis, Fru-6P => GDP-Man (M01000)
